One subsystem of tarmodooiiiuuu (hongzhonglu/AlphaGEM), a genome-scale metabolic model of Saccharomyces cerevisiae S288C: 79 reactions and 41 genes.

reaction | equation | compartment | EC | gene rule | PMID
adenine deaminase | adenine + H+ + H2O → ammonium + hypoxanthine | cytosol | 3.5.4.2 | Q9P6I7 | -
inosine phosphorylase | inosine + phosphate ⇌ alpha-D-ribose 1-phosphate(2-) + hypoxanthine | cytosol | 2.4.2.1 | Q9UTG1 | 23670538
guanosine phosphorylase | guanosine + phosphate ⇌ alpha-D-ribose 1-phosphate(2-) + guanine | cytosol | 2.4.2.1 | Q9UTG1 | 23670538
guanine deaminase | guanine + H+ + H2O → 9H-xanthine + ammonium | cytosol | 3.5.4.3 | O14057 | 15565584
xanthine phosphoribosyltransferase | 9H-xanthine + PRPP → diphosphate + xanthosine-5-phosphate | cytosol | 2.4.2.- | O13917 | -
GMP synthase | ATP + H2O + L-glutamine + xanthosine-5-phosphate → AMP + diphosphate + GMP + 2 H+ + L-glutamate | cytosol | 6.3.5.2 | Q9P772 | -
guanylate kinase | ATP + GMP → ADP + GDP | cytosol | 2.7.4.8 | Q9P6I5 | -
guanylate kinase (GMP:dATP) | dATP + GMP ⇌ dADP + GDP | cytosol | 2.7.4.8 | Q9P6I5 | -
nucleoside diphosphate kinase | ATP + dADP → ADP + dATP | cytosol | 2.7.4.6 | P49740 | -
dATP deamination | dATP + H+ + H2O → ammonium + dITP | cytosol | - | - | -
nucleoside diphosphate kinase | ATP + dIDP ⇌ ADP + dITP | cytosol | 2.7.4.6 | P49740 | -
Inosine triphosphate pyrophosphatase (ITPase) (Inosine triphosphatase) (EC 3.6.1.9) (Hydroxylaminopurine sensitivity protein 1) (Non-canonical purine NTP pyrophosphatase) (Non-standard purine NTP pyrophosphatase) (Nucleoside-triphosphate diphosphatase) (Nucleoside-triphosphate pyrophosphatase) (NTPase) | dATP + H2O → dAMP + diphosphate + H+ | cytosol | 3.6.1.9 | Q9UU89 | -
5'-nucleotidase (dAMP) | dAMP + H2O → 2'-deoxyadenosine + phosphate | cytosol | - | P87242 | -
deoxyadenosine deaminase | 2'-deoxyadenosine + H+ + H2O → 2'-deoxyinosine + ammonium | cytosol | 3.5.4.2 | Q9P6I7 | -
deoxyadenylate kinase | ATP + dAMP ⇌ ADP + dADP | cytosol | - | Q9UU88 | -
dADP deamination | dADP + H+ + H2O → ammonium + dIDP | cytosol | - | - | -
Endopolyphosphatase (EC 3.6.1.10) (Deoxyadenosine triphosphate phosphohydrolase) (dATP phosphohydrolase) (EC 3.6.1.-) (Exopolyphosphatase) (EC 3.6.1.11) (Phosphate metabolism protein 5) | dATP + H2O → dADP + H+ + phosphate | cytosol | 3.6.1.10, 3.6.1.-, 3.6.1.11 | Q9C1W8 | -
5'-nucleotidase (GMP) | GMP + H2O → guanosine + phosphate | cytosol | - | Q09893 | 23670538
guanosine kinase | ATP + guanosine → ADP + GMP + H+ | cytosol | - | - | -
5'-nucleotidase (XMP) | H2O + xanthosine-5-phosphate → phosphate + xanthosine | cytosol | - | - | -
adenine phosphoribosyltransferase | adenine + PRPP → AMP + diphosphate | cytosol | 2.4.2.7 | O42842 | 9864350
adenosine monophosphate deaminase | AMP + H+ + H2O → ammonium + IMP | cytosol | 3.5.4.6 | P50998 | -
5'-nucleotidase (IMP) | H2O + IMP → inosine + phosphate | cytosol | 3.1.3.99 | O14349 | 12735798
insosine kinase | ATP + inosine → ADP + H+ + IMP | cytosol | - | - | -
adenylosuccinate synthase | GTP + IMP + L-aspartate → adenylo-succinate + GDP + 2 H+ + phosphate | cytosol | 6.3.4.4 | Q02787 | -
adenylosuccinate lyase | adenylo-succinate ⇌ AMP + fumarate | cytosol | 4.3.2.2 | O60105 | -
IMP dehydrogenase | H2O + IMP + NAD → H+ + NADH + xanthosine-5-phosphate | cytosol | 1.1.1.205 | O14344 | 11003640
inosine monophosphate cyclohydrolase | phosphoribosyl-formamido-carboxamide ⇌ H2O + IMP | cytosol | 2.1.2.3, 3.5.4.10 | O74928 | -
adenylate cyclase | ATP → 3',5'-cyclic AMP + diphosphate | cytosol | 4.6.1.1 | P14605 | -
3',5'-cyclic-nucleotide phosphodiesterase | 3',5'-cyclic AMP + H2O → AMP + H+ | cytosol | 3.1.4.17, 3.1.4.53 | P36599 | -
adenylate kinase | AMP + ATP → 2 ADP | cytosol | 2.7.4.3 | Q9UU88 or P33075 | -
allantoate amidinohydrolase | allantoate + H2O ⇌ urea + ureidoglycolic acid | cytosol | 3.5.3.4 | Q09913 | 4604238
ureidoglycolate hydrolase | 2 H+ + H2O + ureidoglycolic acid → 2 ammonium + carbon dioxide + glyoxylate | cytosol | 4.3.2.3 | O13843 | 1776360
Ap4A hydrolase | H2O + P(1),P(4)-bis(5'-adenosyl) tetraphosphate ⇌ 2 ADP + 2 H+ | cytosol | 3.6.1.29 | P49776 | -
nucleoside diphosphatase | ADP + H2O → AMP + H+ + phosphate | cytosol | 3.6.1.5 | Q9USP2 | 10409709
nucleoside diphosphatase | GDP + H2O → GMP + H+ + phosphate | cytosol | 3.6.1.5 | Q9USP2 | 10409709
nucleoside diphosphate kinase | ATP + GDP → ADP + GTP | cytosol | 2.7.4.6 | P49740 | -
nucleoside triphosphatase | GTP + H2O → GDP + H+ + phosphate | cytosol | 3.6.1.5 | Q10251 or Q09748 or Q9USP2 | 10409709
nucleoside-diphosphatase (GDP), Golgi | GDP + H2O → GMP + H+ + phosphate | Golgi apparatus | 3.6.1.42 | Q9UT35 | -
phosphoribosylpyrophosphate amidotransferase | H2O + L-glutamine + PRPP → 5-phosphoribosylamine + diphosphate + L-glutamate | cytosol | 2.4.2.14 | P41390 | -
phosphoribosylglycinamidine synthetase | 5-phosphoribosylamine + ATP + L-glycine → 5-phospho-ribosyl-glycineamide + ADP + H+ + phosphate | cytosol | 6.3.3.1, 6.3.4.13 | P20772 | -
glycinamide ribotide transformylase | 10-formyl-THF + 5-phospho-ribosyl-glycineamide → 5'-phosphoribosyl-N-formylglycineamide + H+ + THF | cytosol | 2.1.2.2 | Q9UUK7 | -
5'-phosphoribosylformyl glycinamidine synthetase | 5'-phosphoribosyl-N-formylglycineamide + ATP + H2O + L-glutamine → 5'-phosphoribosyl-N-formylglycineamidine + ADP + H+ + L-glutamate + phosphate | cytosol | 6.3.5.3 | O14228 | -
phopshoribosylaminoimidazole synthetase | 5'-phosphoribosyl-N-formylglycineamidine + ATP → 5'-phosphoribosyl-5-aminoimidazole + ADP + H+ + phosphate | cytosol | 6.3.3.1, 6.3.4.13 | P20772 | -
phosphoribosylaminoimidazole-carboxylase | 5'-phosphoribosyl-5-aminoimidazole + carbon dioxide → H+ + phosphoribosyl-carboxy-aminoimidazole | cytosol | 4.1.1.21 | P15567 | -
phosphoribosyl amino imidazolesuccinocarbozamide synthetase | ATP + L-aspartate + phosphoribosyl-carboxy-aminoimidazole → 5'-phosphoribosyl-4-(N-succinocarboxamide)-5-aminoimidazole + ADP + 2 H+ + phosphate | cytosol | 6.3.2.6 | Q9UUB4 | -
adenylosuccinate lyase (AICAR) | 5'-phosphoribosyl-4-(N-succinocarboxamide)-5-aminoimidazole → AICAR + fumarate | cytosol | 4.3.2.2 | O60105 | -
phosphoribosylaminoimidazolecarboxamide formyltransferase | 10-formyl-THF + AICAR ⇌ phosphoribosyl-formamido-carboxamide + THF | cytosol | 2.1.2.3, 3.5.4.10 | O74928 | -
guanosine phosphorylase | guanosine + phosphate ⇌ alpha-D-ribose 1-phosphate(2-) + guanine | mitochondrion | 2.4.2.1 | Q9UTG1 | 23670538
ribonucleoside-triphosphate reductase (ATP) | ATP + H+ + TRX1 → dATP + H2O + TRX1 disulphide | cytosol | - | O14463 | -
ribonucleoside-triphosphate reductase (GTP) | GTP + H+ + TRX1 → dGTP + H2O + TRX1 disulphide | cytosol | - | O14463 | -
nucleoside-triphosphatase (dGTP) | dGTP + H2O → dGDP + H+ + phosphate | cytosol | - | - | -
deoxyguanylate kinase (dGMP:ATP) | ATP + dGMP ⇌ ADP + dGDP | cytosol | 2.7.4.8 | Q9P6I5 | -
nucleoside diphosphate kinase | ATP + dGDP → ADP + dGTP | cytosol | 2.7.4.6 | P49740 | -
2'-Deoxyguanosine 5'-triphosphate diphosphohydrolase | dGTP + H2O → dGMP + diphosphate + H+ | cytosol | 3.6.1.9 | Q9UU89 | -
5'-nucleotidase (dGMP) | dGMP + H2O → 2'-deoxyguanosine + phosphate | cytosol | - | P87242 | -
nucleoside-diphosphatase (dGDP) | dGDP + H2O → dGMP + H+ + phosphate | cytosol | - | - | -
ribonucleotide reductase | ADP + H+ + TRX1 → dADP + H2O + TRX1 disulphide | cytosol | 1.17.4.1 | P36602 or P36603 | -
ribonucleotide reductase | ADP + H+ + TRX1 → dADP + H2O + TRX1 disulphide | nucleus | 1.17.4.1 | P36602 or P36603 | -
ribonucleotide reductase | GDP + H+ + TRX1 → dGDP + H2O + TRX1 disulphide | cytosol | 1.17.4.1 | P36602 or P36603 | -
ribonucleotide reductase | GDP + H+ + TRX1 → dGDP + H2O + TRX1 disulphide | nucleus | 1.17.4.1 | P36602 or P36603 | -
5'-nucleotidase (AMP) | AMP + H2O → adenosine + phosphate | cytosol | - | - | -
adenosine deaminase | adenosine + H+ + H2O → ammonium + inosine | cytosol | 3.5.4.2 | Q9P6I7 | -
adenosine kinase | adenosine + ATP → ADP + AMP + H+ | cytosol | 2.7.1.20 | P78825 | -
ATP deamination | ATP + H+ + H2O → ammonium + ITP | cytosol | - | - | -
nucleoside triphosphatase | H2O + ITP → H+ + IDP + phosphate | cytosol | 3.6.1.5 | Q9USP2 | -
nucleoside diphosphatase | H2O + IDP → H+ + IMP + phosphate | cytosol | 3.6.1.5 | Q9USP2 | -
nucleoside diphosphate kinase | ATP + IDP → ADP + ITP | cytosol | 2.7.4.6 | P49740 | -
ADP deamination | ADP + H+ + H2O → ammonium + IDP | cytosol | - | - | -
ADP-ribose pyrophosphatase (EC 3.6.1.13) (ADP-ribose diphosphatase) (ADP-ribose phosphohydrolase) (Adenosine diphosphoribose pyrophosphatase) (ADPR-PPase) | H2O + ADP-ribose ⇌ AMP + 2 H+ + D-ribofuranose 5-phosphate | cytosol | 3.6.1.13 | Q9P791 | -
nucleoside-triphosphate diphosphohydrolase | H2O + ribonucleoside 5'-triphosphate → diphosphate + H+ + ribonucleoside 5'-phosphate | cytosol | 3.6.1.9 | Q9UU89 | -
dTTP diphosphohydrolase | dTTP + H2O → diphosphate + dTMP + H+ | cytosol | 3.6.1.9 | Q9UU89 | -
Inosine triphosphate pyrophosphatase (ITPase) (Inosine triphosphatase) (EC 3.6.1.9) (Hydroxylaminopurine sensitivity protein 1) (Non-canonical purine NTP pyrophosphatase) (Non-standard purine NTP pyrophosphatase) (Nucleoside-triphosphate diphosphatase) (Nucleoside-triphosphate pyrophosphatase) (NTPase) | H2O + 2'-deoxyribonucleoside 5'-triphosphate ⇌ diphosphate + H+ + 2'-deoxyribonucleoside 5'-phosphate | cytosol | 3.6.1.9 | Q9UU89 | -
Polyphosphate phosphohydrolase | H2O + polyphosphate ⇌ H+ + 2 phosphate | cytosol | 3.6.1.10, 3.6.1.-, 3.6.1.11 | O14094 or Q9C1W8 | -
alkaline phosphatase | H2O + guanosine 2'-monophosphate → guanosine + phosphate | cytosol | 3.1.3.- | - | -
Guanosine 3'-phosphate phosphohydrolase | H2O + 3'-GMP → guanosine + phosphate | cytosol | 3.1.3.6 | - | -
adenosine 3'-phosphate phosphohydrolase | H2O + 3'-AMP → adenosine + phosphate | cytosol | 3.1.3.6 | - | -
Triphosphate phosphohydrolase | H2O + triphosphate → diphosphate + phosphate | cytosol | 3.6.1.25 | O14094 or Q9C1W8 | -
alkaline phosphatase | adenosine 2'-phosphate + H2O → adenosine + phosphate | cytosol | 3.1.3.- | - | -

Genes: P36599, O14349, O14228, Q9P6I7, O42842, P78825, P50998, P14605, Q9UU88, P33075, O60105, Q02787, Q09913, P49776, Q9P6I5, Q9UUK7, Q9P772, O14057, O14344, O74928, Q9USP2, P49740, Q10251, Q09748, Q9UT35, P20772, Q9UUB4, P15567, P41390, Q9UTG1, O14463, P36602, P36603, O13843, O13917, P87242, Q09893, Q9P791, Q9UU89, O14094, Q9C1W8

Subsystem: Purine metabolism